Transport in Neisseria cinerea
Subsystem of 483.11 (emmamglass/ProbioticsAndWomensHealth), a genome-scale metabolic model of Neisseria cinerea. It holds 41 reactions.
The model file names no subsystems; reactions are grouped by the subsystem or pathway that their identifiers have in BiGG, VMH, KEGG or MetaCyc, so a group may be only a fragment of its pathway.

reaction | equation | compartment | EC | gene rule | PMID
Cotransport of L-methionine and H+ | 2 L-Methionine [extracellular] + 2 H+ [extracellular] ⇌ 2 L-Methionine [cytosol] + 2 H+ [cytosol] | several | - | - | -
Mg2+-Importing Atpase | H2O [extracellular] + Mg [extracellular] + ATP [cytosol] → ADP [cytosol] + Phosphate [cytosol] + H+ [cytosol] + Mg [cytosol] | several | 3.6.3.2, 7.2.2.m | - | -
TRANS-RXN-227.cm | Citrulline [extracellular] ⇌ Citrulline [cytosol] | several | - | - | -
Biotin ABC transporter | BIOT [extracellular] + H2O [extracellular] + ATP [cytosol] → ADP [cytosol] + Phosphate [cytosol] + H+ [cytosol] + BIOT [cytosol] | several | - | - | -
Nonpolar-Amino-Acid-Transporting Atpase | L-Proline [extracellular] + H2O [extracellular] + ATP [cytosol] → ADP [cytosol] + Phosphate [cytosol] + H+ [cytosol] + L-Proline [cytosol] | several | 3.6.3.22 | - | -
JM_Cre_733 | Oxaloacetate [extracellular] + Citrate [extracellular] + H+ [extracellular] ⇌ Oxaloacetate [cytosol] + H+ [cytosol] + Citrate [cytosol] | several | - | - | -
Pantothenate transport via diffusion (extracellular to periplasm) | PAN [extracellular] ⇌ PAN [cytosol] | several | - | - | -
ATP phosphohydrolase (polar-amino-acid-importing) | L-Tyrosine [extracellular] + H2O [extracellular] + ATP [cytosol] → ADP [cytosol] + Phosphate [cytosol] + H+ [cytosol] + L-Tyrosine [cytosol] | several | 3.6.3.21 | - | -
sulfate transport exchange via proton symport | Sulfite [extracellular] + H+ [extracellular] ⇌ H+ [cytosol] + Sulfite [cytosol] | several | - | - | -
Oxaloacetate Decarboxylase (na pump) | 2 Na+ [extracellular] + Oxaloacetate [extracellular] + H+ [extracellular] ⇌ CO2 [cytosol] + Pyruvate [cytosol] + 2 Na+ [cytosol] | several | - | - | -
Nonpolar-Amino-Acid-Transporting Atpase | L-Valine [extracellular] + H2O [extracellular] + ATP [cytosol] → ADP [cytosol] + Phosphate [cytosol] + H+ [cytosol] + L-Valine [cytosol] | several | 3.6.3.22 | - | -
L-asparagine transport via ABC system (periplasm) | L-Asparagine [extracellular] + H2O [extracellular] + ATP [cytosol] → ADP [cytosol] + Phosphate [cytosol] + H+ [cytosol] + L-Asparagine [cytosol] | several | 3.6.3.21 | - | -
Light_rxn_1 | 2 NADPH [cytosol] + O2 [cytosol] + 14 H+ [cytosol] → 2 H2O [extracellular] + 2 NADP [cytosol] + 12 H+ [extracellular] | several | - | - | -
Tetrathionate Reductase | Tetrathionate [extracellular] + methymenaquinol 7 [extracellular] ⇌ methylmenaquinone 7 [cytosol] + 2 H2S2O3 [cytosol] | several | - | - | -
Sulfite Reductase (methylmenaquinone) | Sulfite [extracellular] + 3 methymenaquinol 7 [extracellular] ⇌ 3 H2O [cytosol] + H2S [cytosol] + 3 methylmenaquinone 7 [cytosol] | several | - | - | -
Nonpolar-Amino-Acid-Transporting Atpase | H2O [extracellular] + ATP [cytosol] + L-Tryptophan [extracellular] → ADP [cytosol] + Phosphate [cytosol] + L-Tryptophan [cytosol] + H+ [cytosol] | several | 3.6.3.22 | - | -
Rxnbwi-115367.Ce | Co2+ [extracellular] + H2O [extracellular] + ATP [cytosol] ⇌ ADP [cytosol] + Phosphate [cytosol] + H+ [cytosol] + Co2+ [cytosol] | several | - | - | -
Chloride/Proton Antiport | 2 Cl- [extracellular] + H+ [extracellular] ⇌ H+ [cytosol] + 2 Cl- [cytosol] | several | - | - | -
Light_rxn_2 | 3 ADP [cytosol] + 3 Phosphate [extracellular] + 14 H+ [extracellular] ⇌ 3 H2O [cytosol] + 3 ATP [cytosol] + 11 H+ [cytosol] | several | - | - | -
calcium efflux  via ABC system | Ca2+ [extracellular] + H2O [extracellular] + ATP [cytosol] ⇌ ADP [cytosol] + Phosphate [cytosol] + Ca2+ [cytosol] + H+ [cytosol] | several | 3.6.3.-, 3.6.3.8, 7.2.2.h | - | -
Cotransport of L-histidine and H+ | 2 H+ [extracellular] + 2 L-Histidine [extracellular] ⇌ 2 L-Histidine [cytosol] + 2 H+ [cytosol] | several | - | - | -
Cotransport of L-leucine and H+ | 2 L-Leucine [extracellular] + 2 H+ [extracellular] ⇌ 2 H+ [cytosol] + 2 L-Leucine [cytosol] | several | - | - | -
Thiamine Transport Via Abc System | Thiamin [extracellular] + H2O [extracellular] + ATP [cytosol] → ADP [cytosol] + Phosphate [cytosol] + H+ [cytosol] + Thiamin [cytosol] | several | 7.6.2.p | - | -
Phosphate-Transporting Atpase | H2O [extracellular] + Phosphate [extracellular] + ATP [cytosol] → ADP [cytosol] + 2 Phosphate [cytosol] + H+ [cytosol] | several | 3.6.3.27, 3.A.1.7.-, 7.3.2.1 | - | -
guanosine transport via diffusion (extracellular to periplasm) | Guanosine [extracellular] ⇌ Guanosine [cytosol] | several | - | - | -
Fructose transport via PEP:Pyr PTS (f6p generating) (periplasm) | Phosphoenolpyruvate [cytosol] + D-Fructose [extracellular] → Pyruvate [cytosol] + D-fructose-6-phosphate [cytosol] | several | - | - | -
Riboflavin permease | Riboflavin [extracellular] ⇌ Riboflavin [cytosol] | several | - | - | -
deoxycytidine transport via diffusion (extracellular to periplasm) | Deoxycytidine [extracellular] ⇌ Deoxycytidine [cytosol] | several | - | - | -
Cotransport of L-phenylalanine and H+ | 2 L-Phenylalanine [extracellular] + 2 H+ [extracellular] ⇌ 2 L-Phenylalanine [cytosol] + 2 H+ [cytosol] | several | - | - | -
Vitamin B6 Transport (Plasma Membrane) | Pyridoxol [extracellular] ⇌ Pyridoxol [cytosol] | several | - | - | -
Abc-Type Manganese Permease Complex | Mn2+ [extracellular] + H2O [extracellular] + ATP [cytosol] ⇌ Mn2+ [cytosol] + ADP [cytosol] + Phosphate [cytosol] + H+ [cytosol] | several | 3.6.3.35, 3.A.1.15.-, 7.2.2.c | - | -
L-Isoleucine Transport In Via Sodium Symport | L-Isoleucine [extracellular] + Na+ [extracellular] ⇌ L-Isoleucine [cytosol] + Na+ [cytosol] | several | - | - | -
aspartate-glutamate peroxisomal shuttle | L-Glutamate [extracellular] + L-Aspartate [extracellular] ⇌ L-Glutamate [cytosol] + L-Aspartate [cytosol] | several | - | - | -
Cotransport of L-serine and H+ | 2 L-Serine [extracellular] + 2 H+ [extracellular] ⇌ 2 L-Serine [cytosol] + 2 H+ [cytosol] | several | - | - | -
Cotransport of L-glycine and H+ | 2 Glycine [extracellular] + 2 H+ [extracellular] ⇌ 2 Glycine [cytosol] + 2 H+ [cytosol] | several | - | - | -
sodium independent glutamine/arginine exchange | L-Arginine [extracellular] + L-Glutamine [extracellular] ⇌ L-Arginine [cytosol] + L-Glutamine [cytosol] | several | - | - | -
D-Glucose Transport Via Pep:Pyr Pts | D-Glucose [extracellular] + Phosphoenolpyruvate [cytosol] → Pyruvate [cytosol] + D-glucose-6-phosphate [cytosol] | several | - | - | -
Cotransport of L-alanine and H+ | 2 L-Alanine [extracellular] + 2 H+ [extracellular] ⇌ 2 L-Alanine [cytosol] + 2 H+ [cytosol] | several | - | - | -
L-threonine  via sodium symport (periplasm) | L-Threonine [extracellular] + Na+ [extracellular] ⇌ L-Threonine [cytosol] + Na+ [cytosol] | several | - | - | -
Atp Phosphohydrolase (Polar-Amino-Acid-Importing) | L-Lysine [extracellular] + H2O [extracellular] + ATP [cytosol] → ADP [cytosol] + Phosphate [cytosol] + L-Lysine [cytosol] + H+ [cytosol] | several | 3.6.3.21 | - | -
Cotransport of L-cysteine and H+ | 2 H+ [extracellular] + 2 L-Cysteine [extracellular] ⇌ 2 H+ [cytosol] + 2 L-Cysteine [cytosol] | several | - | - | -